CoA synthesis in Staphylococcus aureus M0536
Subsystem of AGORA2 Staphylococcus aureus M0536, a genome-scale metabolic model of Staphylococcus aureus M0536, version 2.01. It holds 11 reactions and 10 genes.

1. acyl-carrier protein synthase (ACPS1), EC 2.7.8.7
   apoprotein + CoA → acyl carrier protein + H+ + adenosine 3,5-bismonophosphate(4-)  (cytosol)
   Genes: U1Q_RS14085

2. 3-methyl-2-oxobutanoate hydroxymethyltransferase (MOHMT), EC 2.1.2.11
   3-methyl-2-oxobutanoate + H2O + 5,10-Methylenetetrahydrofolate → 2-Dehydropantoate + 5,6,7,8-Tetrahydrofolate  (cytosol)
   Genes: 1158684.3.2512.peg

3. 2-dehydropantoate 2-reductase (DPR), EC 1.1.1.169
   2-Dehydropantoate + H+ + NADPH → NADP+ + (R)-Pantoate  (cytosol)
   Genes: 1158684.3.2362.peg or 1158684.3.2513.peg

4. pantothenate synthase (PANTS), EC 6.3.2.1
   beta-alanine + ATP + (R)-Pantoate → AMP + H+ + (R)-Pantothenate + Diphosphate  (cytosol)
   Genes: 1158684.3.2511.peg

5. Pantothenate Kinase (PNTK), EC 2.7.1.33
   ATP + (R)-Pantothenate → D-4-Phosphopantothenate + ADP + H+  (cytosol)
   Genes: 1158684.3.2053_8.peg

6. Phosphopantothenate-Cysteine Ligase (PPNCL3), EC 6.3.2.-, 6.3.2.5
   D-4-Phosphopantothenate + ATP + L-cysteine → N-((R)-4-Phosphopantothenoyl)-L-cysteine + AMP + H+ + Diphosphate  (cytosol)
   Genes: U1Q_RS09780

7. Phosphopantothenoylcysteine Decarboxylase (PPCDC), EC 4.1.1.36
   N-((R)-4-Phosphopantothenoyl)-L-cysteine + H+ → CO2 + Pantetheine 4-phosphate  (cytosol)
   Genes: 1158684.3.1151.peg

8. Phosphopantetheine Adenylyltransferase (Ec 2.7.7.3) (PTPAT)
   ATP + H+ + Pantetheine 4-phosphate → Dephospho-CoA + Diphosphate  (cytosol)
   Genes: 1158684.3.1059_15.peg

9. Dephospho Coenzyme A Kinase (DPCOAK), EC 2.7.1.24
   ATP + Dephospho-CoA → ADP + CoA + H+  (cytosol)
   Genes: 1158684.3.1632_12.peg

10. ATP:Pantothenate 4-Phosphotransferase (r0578), EC 2.7.1.33
   ATP + pantetheine ⇌ ADP + H+ + Pantetheine 4-phosphate  (cytosol)
   Genes: 1158684.3.2053_8.peg

11. (R)-4-Phosphopantothenate:L-Cysteine Ligase Ec:6.3.2.5 (r0671)
   D-4-Phosphopantothenate + CTP + L-cysteine → N-((R)-4-Phosphopantothenoyl)-L-cysteine + CMP + H+ + Diphosphate  (cytosol)
   Genes: 1158684.3.1151.peg

Genes: U1Q_RS14085, 1158684.3.1632_12.peg, 1158684.3.2362.peg, 1158684.3.2513.peg, 1158684.3.2512.peg, 1158684.3.2511.peg, 1158684.3.2053_8.peg, 1158684.3.1151.peg, U1Q_RS09780, 1158684.3.1059_15.peg